One subsystem of KB1 (AGStecher/OMM12-Resource), a genome-scale metabolic model of Enterococcus faecalis: 8 reactions and 3 genes.

1. 4-hydroxybenzaldehyde:NAD+ oxidoreductase, EC 1.2.1.28
   H2O + NAD + p-Hydroxybenzaldehyde ⇌ 2 H+ + NADH + 4-Hydroxybenzoate  (cytosol)
   Genes: QQR11082_1 or QQR12626_1

2. Benzaldehyde:NAD+ oxidoreductase, EC 1.2.1.29
   H2O + NAD + Benzaldehyde ⇌ 2 H+ + NADH + Benzoate  (cytosol)
   Genes: QQR11082_1 or QQR12626_1

3. Phenylethylalcohol:NAD+ oxidoreductase, EC 1.1.1.1
   NAD + 2-phenylethanol ⇌ H+ + NADH + alpha-Tolualdehyde  (cytosol)
   Genes: QQR11613_1

4. 4-Hydroxyphenylethanol:NAD+ oxidoreductase, EC 1.1.1.1
   NAD + Tyrosol ⇌ H+ + NADH + 4-Hydroxyphenylacetaldehyde  (cytosol)
   Genes: QQR11613_1

5. p-Methylbenzaldehyde:NADP+ oxidoreductase, EC 1.2.1.28
   H2O + NADP + p-Tolualdehyde ⇌ 2 H+ + NADPH + Toluate  (cytosol)
   Genes: QQR12626_1

6. rxn03934, EC 1.2.1.28
   H2O + NADP + o-Tolualdehyde ⇌ 2 H+ + NADPH + o-Toluate  (cytosol)
   Genes: QQR12626_1

7. rxn03935, EC 1.2.1.28
   H2O + NADP + m-Tolualdehyde ⇌ 2 H+ + NADPH + m-toluate  (cytosol)
   Genes: QQR12626_1

8. 3-hydroxybenzaldehyde:NAD+ oxidoreductase, EC 1.2.1.28
   H2O + NAD + 3-Hydroxybenzaldehyde ⇌ 2 H+ + NADH + 3-Hydroxybenzoate  (cytosol)
   Genes: QQR11082_1 or QQR12626_1

Genes: QQR11082_1, QQR12626_1, QQR11613_1

Subsystem: 3-chlorotoluene degradation II